Methylglyoxal Metabolism in an organism or community that the file does not name
Subsystem of ModelinRefCondition_34hpp_c (bgoli/cbmpy-dev), a genome-scale metabolic model of an organism or community that the file does not name. It holds 3 reactions.
The model file names no subsystems; reactions are grouped by the subsystem or pathway that their identifiers have in BiGG, VMH, KEGG or MetaCyc, so a group may be only a fragment of its pathway.

- Dihydroxyacetone phosphate -> Phosphate + Methylglyoxal in the cytosol. methylglyoxal synthase (EC 4.2.3.3), no gene assigned.
- Reduced glutathione + Methylglyoxal <-> (R)-S-Lactoylglutathione in the cytosol. lactoylglutathione lyase (EC 4.4.1.5), no gene assigned.
- H2O + (R)-S-Lactoylglutathione -> H+ + Reduced glutathione + D-Lactate in the cytosol. hydroxyacylglutathione hydrolase (EC 3.1.2.6), no gene assigned.